purine deoxyribonucleosides degradation II in an organism or community that the file does not name
Subsystem of bin.2 (chinnyy/Gapseq_sponge_MAGs), a genome-scale metabolic model of an organism or community that the file does not name. It holds 11 reactions and 2 genes.

1. Adenosine:phosphate alpha-D-ribosyltransferase (rxn01138_c0), EC 2.4.2.1
   Phosphate + Adenosine ⇌ Adenine + Ribose 1-phosphate  (cytosol)
   Genes: contig_16_1722479_1721841
   KEGG R01561; MetaNetX MNXR103343

2. Deoxyadenosine:orthophosphate ribosyltransferase (rxn01859_c0), EC 2.4.2.1
   Phosphate + Deoxyadenosine ⇌ Adenine + deoxyribose-1-phosphate  (cytosol)
   Genes: contig_16_1722479_1721841
   KEGG R02557; MetaNetX MNXR103344

3. Deoxyguanosine:orthophosphate ribosyltransferase (rxn01446_c0), EC 2.4.2.1
   Phosphate + Deoxyguanosine ⇌ Guanine + deoxyribose-1-phosphate  (cytosol)
   Genes: contig_16_1722479_1721841 or contig_16_439492_440583
   KEGG R01969; MetaNetX MNXR103346

4. guanosine:phosphate alpha-D-ribosyltransferase (rxn01548_c0), EC 2.4.2.1
   Phosphate + Guanosine ⇌ Ribose 1-phosphate + Guanine  (cytosol)
   Genes: contig_16_1722479_1721841
   KEGG R02147; MetaNetX MNXR103345

5. inosine:phosphate alpha-D-ribosyltransferase (rxn01358_c0), EC 2.4.2.1
   Phosphate + Inosine ⇌ Ribose 1-phosphate + HYXN  (cytosol)
   Genes: contig_16_1722479_1721841
   KEGG R01863; MetaNetX MNXR103347

6. Deoxyinosine:orthophosphate ribosyltransferase (rxn01985_c0), EC 2.4.2.1
   Phosphate + Deoxyinosine ⇌ HYXN + deoxyribose-1-phosphate  (cytosol)
   Genes: contig_16_1722479_1721841 or contig_16_439492_440583
   KEGG R02748; MetaNetX MNXR103348

7. deoxyuridine:orthophosphate 2-deoxy-D-ribosyltransferase (rxn01799_c0), EC 2.4.2.1
   Phosphate + Deoxyuridine ⇌ Uracil + deoxyribose-1-phosphate  (cytosol)
   Genes: contig_16_1722479_1721841 or contig_16_439492_440583
   KEGG R02484; MetaNetX MNXR97818

8. purine-nucleoside:phosphate ribosyltransferase (rxn01684_c0), EC 2.4.2.1
   Phosphate + Nebularine ⇌ Ribose 1-phosphate + Purine  (cytosol)
   Genes: contig_16_1722479_1721841
   KEGG R08368; MetaNetX MNXR103350

9. N-Ribosylnicotinamide:orthophosphate ribosyltransferase (rxn01646_c0), EC 2.4.2.1
   Phosphate + N-Ribosylnicotinamide → H+ + Ribose 1-phosphate + Nicotinamide  (cytosol)
   Genes: contig_16_1722479_1721841
   KEGG R02294; MetaNetX MNXR103048

10. Nicotinate D-ribonucleoside:orthophosphate ribosyltransferase (rxn01647_c0), EC 2.4.2.1
   Phosphate + Nicotinate D-ribonucleoside → H+ + Ribose 1-phosphate + Niacin  (cytosol)
   Genes: contig_16_1722479_1721841
   KEGG R02295; MetaNetX MNXR102011

11. Xanthosine:orthophosphate ribosyltransferase (rxn01649_c0), EC 2.4.2.1
   Phosphate + Xanthosine → Ribose 1-phosphate + XAN  (cytosol)
   Genes: contig_16_1722479_1721841
   KEGG R02297; MetaNetX MNXR103349